A KEGG organism pathway
Organism: Pseudomonas alvandae B21-020 (Prokaryotes > Bacteria > other Gammaproteobacteria > Pseudomonas)
The steps and any description are KEGG's general ones. This genome's genes are matched to them by orthology.

[Reaction sequence 1]
Step 1: Sulfate => Adenylyl sulfate. ATP + Sulfate <=> Diphosphate + Adenylyl sulfate (R00529, EC 2.7.7.4). Catalysed by bifunctional enzyme CysN/CysC: cysN (LOY40_04515); sulfate adenylyltransferase subunit 2: cysD (LOY40_04505).
Step 2: Adenylyl sulfate => 3'-Phosphoadenylyl sulfate. ATP + Adenylyl sulfate <=> ADP + 3'-Phosphoadenylyl sulfate (R00509, EC 2.7.1.25). Catalysed by adenylylsulfate kinase: cysC (LOY40_02715); bifunctional enzyme CysN/CysC: cysN.
Step 3: 3'-Phosphoadenylyl sulfate => Sulfite. Thioredoxin + 3'-Phosphoadenylyl sulfate <=> Thioredoxin disulfide + Sulfite + Adenosine 3',5'-bisphosphate (R02021, EC 1.8.4.8). Catalysed by phosphoadenosine phosphosulfate reductase: LOY40_08730.
Step 4: Sulfite => Hydrogen sulfide. Hydrogen sulfide + 3 NADP+ + 3 H2O <=> Sulfite + 3 NADPH + 3 H+ (R00858, EC 1.8.1.2). Catalysed by sulfite reductase (NADPH) flavoprotein alpha-component: LOY40_04140; sulfite reductase (NADPH) hemoprotein beta-component: LOY40_10720.

[Further reactions]
Thiosulfate => Sulfate. Thiosulfate + 5 H2O + 8 Ferricytochrome c <=> 2 Sulfate + 8 Ferrocytochrome c + 10 H+ (R10151). Catalysed by sulfane dehydrogenase subunit SoxC: soxC (LOY40_17420); sulfur-oxidizing protein SoxY: LOY40_14650; S-disulfanyl-L-cysteine oxidoreductase SoxD: LOY40_17425.
Hydrogen sulfide => L-Cysteine. O-Acetyl-L-serine + Hydrogen sulfide <=> L-Cysteine + Acetate (R00897, EC 2.5.1.47). Catalysed by cysteine synthase: LOY40_17780, cysK (LOY40_21405), LOY40_22485.

This pathway is Sulfur cycle - Pseudomonas alvandae B21-020.
KEGG pathway pcas01320
Class: Pathway map

[Modules complete in this genome]
Cysteine biosynthesis, serine => cysteine (M00021)
Assimilatory sulfate reduction, sulfate => H2S (M00176)
